Organism: Saccharomyces cerevisiae
Category: Metabolite Pathway / Metabolic

## Steps
1. Hydrogen Ion + Glycerone phosphate + NADPH => NADP + Glycerol 3-phosphate
2. (2E)-Hexadecenoyl-CoA + Glycerol 3-phosphate => Coenzyme A + 1-palmitoylglycerol 3-phosphate; catalysed by Glycerol-3-phosphate O-acyltransferase (GPT2, SCT1)
3. Palmityl-CoA + 1-palmitoylglycerol 3-phosphate => Coenzyme A + PA(10:0/15:0); catalysed by oleoyl-CoA: lysophosphatidate acyltransferase (LOA1, ALE1, TGL4, SLC1, TGL5)
4. Transport: PA(10:0/15:0) [Endoplasmic Reticulum] => PA(10:0/15:0) [Mitochondrial Outer Membrane]; transporter: ERMES COMPLEX (MMM1, MDM12, MDM10, MDM34)
5. Transport: PA(10:0/15:0) [Mitochondrial Outer Membrane] => PA(10:0/15:0) [Inner Membrane]; transporter: Ups1/Mdm35p heterodimer (UPS1, MDM35)
6. PA(10:0/15:0) + Cytidine triphosphate + Hydrogen Ion => CDP-DG(10:0/15:0) + Pyrophosphate; catalysed by Phosphatidate cytidylyltransferase (CDS1, TAM41); EC 2.7.7.41
7. CDP-DG(10:0/15:0) + Glycerol 3-phosphate => Cytidine monophosphate + PGP(16:0/16:0) + Hydrogen Ion; catalysed by CDP-diacylglycerol--glycerol-3-phosphate 3-phosphatidyltransferase (PGS1); EC 2.7.8.5
8. Water + PGP(16:0/16:0) => PG(16:0/16:0) + Phosphate; catalysed by Phosphatidylglycerophosphatase GEP4, mitochondrial (GEP4); EC 3.1.3.27
9. PG(16:0/16:0) + CDP-DG(20:0/27:0) => Cytidine monophosphate + CL(10:0/15:0/20:0/27:0) + Hydrogen Ion; catalysed by Cardiolipin synthase (CMP-forming) (CRD1); EC 2.7.8.41
10. CL(10:0/15:0/20:0/27:0) => CL(10:0/15:0/20:0/27:0) (the change is not specified)
11. CL(10:0/15:0/20:0/27:0) => 1-MLCL(0:0/10:0/15:0/20:0); catalysed by lipase Cldp1 (CENPK1137D_3078)
12. 1-MLCL(0:0/10:0/15:0/20:0) => 2-MLCL(10:0/15:0/20:0/0:0)
13. 2-MLCL(10:0/15:0/20:0/0:0) => 2-MLCL(10:0/15:0/20:0/0:0) (the change is not specified)
14. 2-MLCL(10:0/15:0/20:0/0:0) => CL(10:0/15:0/20:0/27:0); catalysed by transacylase Taz1p (CENPK1137D_1833)

## Proteins
Glycerol-3-phosphate O-acyltransferase 2 (GPT2, P36148); Glycerol-3-phosphate O-acyltransferase 1 (SCT1, P32784); acyl-CoA:lyso-phospholipid acyltransferase (ALE1, Q08548); Probable 1-acyl-sn-glycerol-3-phosphate acyltransferase (SLC1, P33333); Lipase 4 (TGL4, P36165); Lysophosphatidic acid:oleoyl-CoA acyltransferase 1 (LOA1, Q06508); Lipase 5 (TGL5, Q12043); CDP-diacylglycerol--glycerol-3-phosphate 3-phosphatidyltransferase (PGS1, P25578); Phosphatidate cytidylyltransferase, mitochondrial (TAM41, P53230); Phosphatidylglycerophosphatase GEP4, mitochondrial (GEP4, P38812); Protein UPS1, mitochondrial (UPS1, Q05776); Mitochondrial distribution and morphology protein 34 (MDM34, P53083); Phosphatidate cytidylyltransferase (CDS1, P38221); Mitochondrial distribution and morphology protein 35 (MDM35, O60200); Maintenance of mitochondrial morphology protein 1 (MMM1, P41800); Mitochondrial distribution and morphology protein 10 (MDM10, P18409); Mitochondrial distribution and morphology protein 12 (MDM12, Q92328); Cardiolipin synthase (CMP-forming) (CRD1, Q07560); lipase Cldp1 (CENPK1137D_3078, N1P9W4); transacylase Taz1p (CENPK1137D_1833, N1NWI7)

## Metabolites
(2E)-Hexadecenoyl-CoA; 1-MLCL(0:0/10:0/15:0/20:0); 1-palmitoylglycerol 3-phosphate; 2-MLCL(10:0/15:0/20:0/0:0); CDP-DG(10:0/15:0); CDP-DG(20:0/27:0); CL(10:0/15:0/20:0/27:0); Coenzyme A; Cytidine monophosphate; Cytidine triphosphate; Glycerol 3-phosphate; Glycerone phosphate; Hydrogen Ion; NADP; NADPH; PA(10:0/15:0); PG(16:0/16:0); PGP(16:0/16:0); Palmityl-CoA; Phosphate; Pyrophosphate; Water

## Summary
The biosynthesis of cardiolipin (CL) begins in the endoplasmic reticulum. Glycerone phosphate interacts with an NADPH resulting in the release of NADP and glycerol 3-phosphate. Glycerol 3-phosphate reacts with glycerol-3-phosphate O-acyltransferase resulting in the release of 1-acyl-sn-glycerol 3-phosphate (lysophosphatidic acid or LysoPA). The resulting compound reacts with an acyl-CoA via lysophosphatidate acyltransferase, resulting in the release of a phosphatidic acid (PA or 1,2-diacyl-sn-glycerol 3-phosphate). Phosphatidic acid is transported to the mitochondrial outer membrane. Once in, it gets transported into the mitochondrial inner membrane. The phosphatidic acid reacts with cytidine triphosphate through a phosphatidate cytidyltransferase resulting in the release of a CDP-diacylglycerol (CDP-DG). The resulting compound reacts with a glycerol 3-phosphate through a CDP-diacylglycerol-glycerol-3-phosphate 3-phosphatidyltransferase resulting in the release of cytidine monophosphate and phosphatidylglycerophosphate (PGP). PGP reacts with phosphatidylglycerophosphatase GEP4 resulting in the release of phosphatidylglycerol (PG). PG reacts with a CDP-DG through a cardiolipin synthase resulting in the release of CL and cytidine monophosphate. Cardiolipin remodelling begins with the removal of an acyl chain to form 1-monolysocardiolipin (1-MLCL) via the lipase Cld1p. This is followed by the enzyme Taz1p transferring an acyl chain from a phospholipid (e.g. phosphatidylcholine) to reform cardiolipin.

## References
PMID 8196651, PMID 7961476, PMID 15210723, PMID 7476212, PMID 8789261, PMID 9169874, PMID 11544256, PMID 8196765, PMID 24374639, PMID 7608137, PMID 1332308, PMID 8972579, PMID 8203164

Pathway: Cardiolipin Biosynthesis CL(10:0/15:0/20:0/27:0) (SMP0004063, PW004861)